Pathway: Metabolic pathways - Sinorhizobium medicae (part 2 of 9)
KEGG pathway smd01100
Organism: Sinorhizobium medicae (Prokaryotes > Bacteria > Alphaproteobacteria > Sinorhizobium)
Genes are placed on KEGG's reference pathway by orthology. The organism may not use every step.

[Cobalamin biosynthesis, aerobic, uroporphyrinogen III => precorrin 2 => cobyrinate a,c-diamide (module M00925, complete in this genome)]
(5) Precorrin 4 <=> Precorrin 5. S-Adenosyl-L-methionine + Precorrin 4 <=> S-Adenosyl-L-homocysteine + Precorrin 5 (R05181, EC 2.1.1.133). Catalysed by precorrin-4/cobalt-precorrin-4 C11-methyltransferase: Smed_2812.
(6) Precorrin 5 <=> Precorrin 6X. Precorrin 6X + Acetate + S-Adenosyl-L-homocysteine <=> Precorrin 5 + S-Adenosyl-L-methionine + H2O (R05219, EC 2.1.1.152). Catalysed by precorrin-6A synthase: Smed_2819.
(7) Precorrin 6X <=> Precorrin 6Y. Precorrin 6Y + NADP+ <=> Precorrin 6X + NADPH + H+ (R05150, EC 1.3.1.54). Catalysed by precorrin-6A/cobalt-precorrin-6A reductase: Smed_2814.
(8) Precorrin 6Y <=> Precorrin 8X. 2 S-Adenosyl-L-methionine + Precorrin 6Y <=> 2 S-Adenosyl-L-homocysteine + Precorrin 8X + CO2 (R05149, EC 2.1.1.132). Catalysed by precorrin-6B C5,15-methyltransferase / cobalt-precorrin-6B C5,C15-methyltransferase: Smed_2813.
(9) Precorrin 8X <=> Hydrogenobyrinate (R05177, EC 5.4.99.61). Catalysed by precorrin-8X/cobalt-precorrin-8 methylmutase: Smed_2817.
(10) Hydrogenobyrinate <=> Hydrogenobyrinate a,c diamide. Hydrogenobyrinate + 2 L-Glutamine + 2 ATP + 2 H2O <=> Hydrogenobyrinate a,c diamide + 2 Orthophosphate + 2 L-Glutamate + 2 ADP (R05224, EC 6.3.5.9). Catalysed by cobyrinic acid a,c-diamide synthase: Smed_1745.
(11) Hydrogenobyrinate a,c diamide <=> Cob(II)yrinate a,c diamide. Hydrogenobyrinate a,c diamide + Cobalt ion + ATP + H2O <=> Cob(II)yrinate a,c diamide + Orthophosphate + ADP + H+ (R05227, EC 6.6.1.2). Catalysed by cobaltochelatase CobN: Smed_1759; cobaltochelatase CobS: Smed_2560; cobaltochelatase CobT: Smed_2559.

[Histidine biosynthesis, PRPP => histidine (module M00026, complete in this genome)]
(1) 5-Phospho-alpha-D-ribose 1-diphosphate <=> 1-(5-Phospho-D-ribosyl)-ATP. 1-(5-Phospho-D-ribosyl)-ATP + Diphosphate <=> ATP + 5-Phospho-alpha-D-ribose 1-diphosphate (R01071, EC 2.4.2.17). Catalysed by ATP phosphoribosyltransferase: Smed_0405; ATP phosphoribosyltransferase regulatory subunit: Smed_0404.
(2) 1-(5-Phospho-D-ribosyl)-ATP <=> Phosphoribosyl-AMP. 1-(5-Phospho-D-ribosyl)-ATP + H2O <=> Phosphoribosyl-AMP + Diphosphate (R04035, EC 3.6.1.31). Catalysed by phosphoribosyl-ATP pyrophosphohydrolase: Smed_3258.
(3) Phosphoribosyl-AMP <=> 5-(5-Phospho-D-ribosylaminoformimino)-1-(5-phosphoribosyl)-imidazole-4-carboxamide. Phosphoribosyl-AMP + H2O <=> 5-(5-Phospho-D-ribosylaminoformimino)-1-(5-phosphoribosyl)-imidazole-4-carboxamide (R04037, EC 3.5.4.19). Catalysed by phosphoribosyl-AMP cyclohydrolase: Smed_1048.
(4) 5-(5-Phospho-D-ribosylaminoformimino)-1-(5-phosphoribosyl)-imidazole-4-carboxamide <=> N-(5'-Phospho-D-1'-ribulosylformimino)-5-amino-1-(5''-phospho-D-ribosyl)-4-imidazolecarboxamide (R04640, EC 5.3.1.16). Catalysed by phosphoribosylformimino-5-aminoimidazole carboxamide ribotide isomerase: Smed_3260.
(5) N-(5'-Phospho-D-1'-ribulosylformimino)-5-amino-1-(5''-phospho-D-ribosyl)-4-imidazolecarboxamide <=> D-erythro-1-(Imidazol-4-yl)glycerol 3-phosphate. N-(5'-Phospho-D-1'-ribulosylformimino)-5-amino-1-(5''-phospho-D-ribosyl)-4-imidazolecarboxamide + L-Glutamine <=> D-erythro-1-(Imidazol-4-yl)glycerol 3-phosphate + 1-(5'-Phosphoribosyl)-5-amino-4-imidazolecarboxamide + L-Glutamate (R04558, EC 4.3.2.10). Catalysed by imidazole glycerol-phosphate synthase subunit HisF: Smed_3259; imidazole glycerol-phosphate synthase subunit HisH: Smed_3261.
(6) D-erythro-1-(Imidazol-4-yl)glycerol 3-phosphate <=> 3-(Imidazol-4-yl)-2-oxopropyl phosphate. D-erythro-1-(Imidazol-4-yl)glycerol 3-phosphate <=> 3-(Imidazol-4-yl)-2-oxopropyl phosphate + H2O (R03457, EC 4.2.1.19). Catalysed by imidazoleglycerol-phosphate dehydratase: Smed_3263.
(7) 3-(Imidazol-4-yl)-2-oxopropyl phosphate <=> L-Histidinol phosphate. L-Histidinol phosphate + 2-Oxoglutarate <=> 3-(Imidazol-4-yl)-2-oxopropyl phosphate + L-Glutamate (R03243, EC 2.6.1.9). Catalysed by histidinol-phosphate aminotransferase: Smed_0665, Smed_2550, Smed_3123, Smed_6316.
(8) L-Histidinol phosphate <=> L-Histidinol. L-Histidinol phosphate + H2O <=> L-Histidinol + Orthophosphate (R03013, EC 3.1.3.15). Catalysed by histidinol-phosphatase: Smed_2717, Smed_5476.
(9) L-Histidinol <=> L-Histidinal. L-Histidinol + NAD+ <=> L-Histidinal + NADH + H+ (R03012, EC 1.1.1.23). Catalysed by histidinol dehydrogenase: Smed_0208, Smed_6310.
(10) L-Histidinal <=> L-Histidine. L-Histidinal + H2O + NAD+ <=> L-Histidine + NADH + H+ (R01163, EC 1.1.1.23). Catalysed by histidinol dehydrogenase: Smed_0208, Smed_6310.

[Lysine biosynthesis, succinyl-DAP pathway, aspartate => lysine (module M00016, complete in this genome)]
(1) L-Aspartate <=> 4-Phospho-L-aspartate. ATP + L-Aspartate <=> ADP + 4-Phospho-L-aspartate (R00480, EC 2.7.2.4). Catalysed by aspartate kinase: Smed_2504.
(2) 4-Phospho-L-aspartate <=> L-Aspartate 4-semialdehyde. L-Aspartate 4-semialdehyde + Orthophosphate + NADP+ <=> 4-Phospho-L-aspartate + NADPH + H+ (R02291, EC 1.2.1.11). Catalysed by aspartate-semialdehyde dehydrogenase: Smed_3182.
(3) L-Aspartate 4-semialdehyde <=> (2S,4S)-4-Hydroxy-2,3,4,5-tetrahydrodipicolinate. L-Aspartate 4-semialdehyde + Pyruvate <=> (2S,4S)-4-Hydroxy-2,3,4,5-tetrahydrodipicolinate + H2O (R10147, EC 4.3.3.7). Catalysed by 4-hydroxy-tetrahydrodipicolinate synthase: Smed_0673, Smed_3593, Smed_3989, Smed_4167, Smed_5472.
(4) (2S,4S)-4-Hydroxy-2,3,4,5-tetrahydrodipicolinate <=> 2,3,4,5-Tetrahydrodipicolinate. 2,3,4,5-Tetrahydrodipicolinate + NAD+ + H2O <=> (2S,4S)-4-Hydroxy-2,3,4,5-tetrahydrodipicolinate + NADH + H+ (R04198, EC 1.17.1.8). Catalysed by 4-hydroxy-tetrahydrodipicolinate reductase: Smed_3371. Alternatively: 2,3,4,5-Tetrahydrodipicolinate + NADP+ + H2O <=> (2S,4S)-4-Hydroxy-2,3,4,5-tetrahydrodipicolinate + NADPH + H+ (R04199, EC 1.17.1.8). Catalysed by 4-hydroxy-tetrahydrodipicolinate reductase: Smed_3371.
(5) 2,3,4,5-Tetrahydrodipicolinate <=> N-Succinyl-2-L-amino-6-oxoheptanedioate. Succinyl-CoA + 2,3,4,5-Tetrahydrodipicolinate + H2O <=> CoA + N-Succinyl-2-L-amino-6-oxoheptanedioate (R04365, EC 2.3.1.117). Catalysed by 2,3,4,5-tetrahydropyridine-2,6-dicarboxylate N-succinyltransferase: Smed_0069.
(6) N-Succinyl-2-L-amino-6-oxoheptanedioate <=> N-Succinyl-LL-2,6-diaminoheptanedioate. N-Succinyl-LL-2,6-diaminoheptanedioate + 2-Oxoglutarate <=> N-Succinyl-2-L-amino-6-oxoheptanedioate + L-Glutamate (R04475, EC 2.6.1.17). Catalysed by acetylornithine/N-succinyldiaminopimelate aminotransferase: Smed_0127.
(7) N-Succinyl-LL-2,6-diaminoheptanedioate <=> LL-2,6-Diaminoheptanedioate. N-Succinyl-LL-2,6-diaminoheptanedioate + H2O <=> Succinate + LL-2,6-Diaminoheptanedioate (R02734, EC 3.5.1.18). Catalysed by succinyl-diaminopimelate desuccinylase: Smed_0061.
(8) LL-2,6-Diaminoheptanedioate <=> meso-2,6-Diaminoheptanedioate (R02735, EC 5.1.1.7). Catalysed by diaminopimelate epimerase: Smed_3093.
(9) meso-2,6-Diaminoheptanedioate <=> L-Lysine. meso-2,6-Diaminoheptanedioate <=> L-Lysine + CO2 (R00451, EC 4.1.1.20). Catalysed by diaminopimelate decarboxylase: Smed_2538.

[Leucine degradation, leucine => acetoacetate + acetyl-CoA (module M00036, complete in this genome)]
(1) L-Leucine <=> 4-Methyl-2-oxopentanoate. L-Leucine + 2-Oxoglutarate <=> 4-Methyl-2-oxopentanoate + L-Glutamate (R01090, EC 2.6.1.42). Catalysed by branched-chain amino acid aminotransferase: Smed_0585, Smed_3425.
(2) 4-Methyl-2-oxopentanoate + Enzyme N6-(lipoyl)lysine => [Dihydrolipoyllysine-residue (2-methylpropanoyl)transferase] S-(3-methylbutanoyl)dihydrolipoyllysine. 4-Methyl-2-oxopentanoate + Thiamin diphosphate <=> 3-Methyl-1-hydroxybutyl-ThPP + CO2 (R07601, EC 1.2.4.4). Catalysed by 2-oxoisovalerate dehydrogenase E1 component subunit alpha: Smed_2826; 2-oxoisovalerate dehydrogenase E1 component subunit beta: Smed_2827; 2-oxoisovalerate dehydrogenase E1 component: Smed_4110. Then: 3-Methyl-1-hydroxybutyl-ThPP + Enzyme N6-(lipoyl)lysine <=> [Dihydrolipoyllysine-residue (2-methylpropanoyl)transferase] S-(3-methylbutanoyl)dihydrolipoyllysine + Thiamin diphosphate (R07602, EC 1.2.4.4). Catalysed by 2-oxoisovalerate dehydrogenase E1 component subunit alpha: Smed_2826; 2-oxoisovalerate dehydrogenase E1 component subunit beta: Smed_2827; 2-oxoisovalerate dehydrogenase E1 component: Smed_4110.
(3) [Dihydrolipoyllysine-residue (2-methylpropanoyl)transferase] S-(3-methylbutanoyl)dihydrolipoyllysine <=> 3-Methylbutanoyl-CoA + Enzyme N6-(dihydrolipoyl)lysine. 3-Methylbutanoyl-CoA + Enzyme N6-(dihydrolipoyl)lysine <=> CoA + [Dihydrolipoyllysine-residue (2-methylpropanoyl)transferase] S-(3-methylbutanoyl)dihydrolipoyllysine (R04097, EC 2.3.1.168). Catalysed by 2-oxoisovalerate dehydrogenase E2 component (dihydrolipoyl transacylase): Smed_2828.
(4) Enzyme N6-(dihydrolipoyl)lysine <=> Enzyme N6-(lipoyl)lysine. Reaction R07618 (Smed_1081, Smed_2829, Smed_2936), as in step 6 of module M00009.
(5) From the product of step 3: 3-Methylbutanoyl-CoA <=> 3-Methylcrotonyl-CoA. 3-Methylbutanoyl-CoA + FAD <=> 3-Methylcrotonyl-CoA + FADH2 (R04095, EC 1.3.8.4, 1.3.8.7). Catalysed by acyl-CoA dehydrogenase: Smed_2175; isovaleryl-CoA dehydrogenase: Smed_4532.
(6) 3-Methylcrotonyl-CoA <=> 3-Methylglutaconyl-CoA. ATP + 3-Methylcrotonyl-CoA + HCO3- <=> ADP + Orthophosphate + 3-Methylglutaconyl-CoA (R04138, EC 6.4.1.4). Catalysed by 3-methylcrotonyl-CoA carboxylase alpha subunit: Smed_4535; 3-methylcrotonyl-CoA carboxylase beta subunit: Smed_4533.
(7) 3-Methylglutaconyl-CoA <=> (S)-3-Hydroxy-3-methylglutaryl-CoA. (S)-3-Hydroxy-3-methylglutaryl-CoA <=> 3-Methylglutaconyl-CoA + H2O (R02085, EC 4.2.1.18). Catalysed by methylglutaconyl-CoA hydratase: Smed_4537.
(8) (S)-3-Hydroxy-3-methylglutaryl-CoA <=> Acetoacetate. (S)-3-Hydroxy-3-methylglutaryl-CoA <=> Acetyl-CoA + Acetoacetate (R01360, EC 4.1.3.4). Catalysed by hydroxymethylglutaryl-CoA lyase: Smed_4536.

[Gluconeogenesis, oxaloacetate => fructose-6P (module M00003, complete in this genome)]
(1) Oxaloacetate <=> Phosphoenolpyruvate. ATP + Oxaloacetate <=> ADP + Phosphoenolpyruvate + CO2 (R00341, EC 4.1.1.49). Catalysed by phosphoenolpyruvate carboxykinase (ATP): Smed_3253.
(2) Phosphoenolpyruvate <=> 2-Phospho-D-glycerate. 2-Phospho-D-glycerate <=> Phosphoenolpyruvate + H2O (R00658, EC 4.2.1.11). Catalysed by enolase 1/2/3: Smed_1072.
(3) 2-Phospho-D-glycerate <=> 3-Phospho-D-glycerate (R01518, EC 5.4.2.11). Catalysed by 2,3-bisphosphoglycerate-dependent phosphoglycerate mutase: Smed_3372.
(4) 3-Phospho-D-glycerate <=> 3-Phospho-D-glyceroyl phosphate. Reaction R01512 (Smed_2653), as in step 2 of module M00165.
(5) 3-Phospho-D-glyceroyl phosphate <=> D-Glyceraldehyde 3-phosphate. Reaction R01061 (Smed_2651), as in step 3 of module M00165.
(6) D-Glyceraldehyde 3-phosphate <=> Glycerone phosphate. Reaction R01015 (Smed_1067), as in step 4 of module M00165.
(7) Glycerone phosphate + D-Glyceraldehyde 3-phosphate <=> D-Fructose 1,6-bisphosphate. Reaction R01068 (Smed_2654, Smed_3923, Smed_4683), as in step 5 of module M00165.
(8) D-Fructose 1,6-bisphosphate <=> D-Fructose 6-phosphate. Reaction R00762 (Smed_3920), as in step 6 of module M00165.

[PreQ1 biosynthesis, GTP => 7-Aminomethyl-7-deazaguanine (module M00988, complete in this genome)]
(1) GTP <=> Formamidopyrimidine nucleoside triphosphate. Reaction R00428 (Smed_1049), as in step 1 of module M00126.
(2) Formamidopyrimidine nucleoside triphosphate <=> 2,5-Diaminopyrimidine nucleoside triphosphate. Reaction R05046 (Smed_1049), as in step 2 of module M00126.
(3) 2,5-Diaminopyrimidine nucleoside triphosphate <=> 2,5-Diamino-6-(5'-triphosphoryl-3',4'-trihydroxy-2'-oxopentyl)-amino-4-oxopyrimidine. Reaction R05048 (Smed_1049), as in step 3 of module M00126.
(4) 2,5-Diamino-6-(5'-triphosphoryl-3',4'-trihydroxy-2'-oxopentyl)-amino-4-oxopyrimidine <=> 7,8-Dihydroneopterin 3'-triphosphate. Reaction R04639 (Smed_1049), as in step 4 of module M00126.
(5) 7,8-Dihydroneopterin 3'-triphosphate <=> 6-Carboxy-5,6,7,8-tetrahydropterin. 7,8-Dihydroneopterin 3'-triphosphate + H2O <=> 6-Carboxy-5,6,7,8-tetrahydropterin + Acetaldehyde + Triphosphate (R09959, EC 4.1.2.50). Catalysed by 6-pyruvoyltetrahydropterin/6-carboxytetrahydropterin synthase: Smed_4938.
(6) 6-Carboxy-5,6,7,8-tetrahydropterin <=> 7-Carboxy-7-carbaguanine. 6-Carboxy-5,6,7,8-tetrahydropterin <=> 7-Carboxy-7-carbaguanine + Ammonia (R10002, EC 4.3.99.3). Catalysed by 7-carboxy-7-deazaguanine synthase: Smed_4937.
(7) 7-Carboxy-7-carbaguanine <=> 7-Cyano-7-carbaguanine. 2 ATP + Ammonia + 7-Carboxy-7-carbaguanine <=> 2 AMP + 2 Diphosphate + 7-Cyano-7-carbaguanine (R09978, EC 6.3.4.20). Catalysed by 7-cyano-7-deazaguanine synthase: Smed_4939.
(8) 7-Cyano-7-carbaguanine <=> 7-Aminomethyl-7-carbaguanine. 7-Aminomethyl-7-carbaguanine + 2 NADP+ <=> 7-Cyano-7-carbaguanine + 2 NADPH + 2 H+ (R07605, EC 1.7.1.13). Catalysed by 7-cyano-7-deazaguanine reductase: Smed_2293.

[Shikimate pathway, phosphoenolpyruvate + erythrose-4P => chorismate (module M00022, complete in this genome)]
(1) Phosphoenolpyruvate + D-Erythrose 4-phosphate <=> 2-Dehydro-3-deoxy-D-arabino-heptonate 7-phosphate. Phosphoenolpyruvate + D-Erythrose 4-phosphate + H2O <=> 2-Dehydro-3-deoxy-D-arabino-heptonate 7-phosphate + Orthophosphate (R01826, EC 2.5.1.54). Catalysed by 3-deoxy-7-phosphoheptulonate synthase: Smed_1570.
(2) 2-Dehydro-3-deoxy-D-arabino-heptonate 7-phosphate <=> 3-Dehydroquinate. 2-Dehydro-3-deoxy-D-arabino-heptonate 7-phosphate <=> 3-Dehydroquinate + Orthophosphate (R03083, EC 4.2.3.4). Catalysed by 3-dehydroquinate synthase: Smed_2564.
(3) 3-Dehydroquinate <=> 3-Dehydroshikimate. 3-Dehydroquinate <=> 3-Dehydroshikimate + H2O (R03084, EC 4.2.1.10). Catalysed by 3-dehydroquinate dehydratase II: Smed_0954, Smed_5704.
(4) 3-Dehydroshikimate <=> Shikimate. Shikimate + NADP+ <=> 3-Dehydroshikimate + NADPH + H+ (R02413, EC 1.1.1.25). Catalysed by shikimate dehydrogenase: Smed_3211.
(5) Shikimate <=> Shikimate 3-phosphate. ATP + Shikimate <=> ADP + Shikimate 3-phosphate (R02412, EC 2.7.1.71). Catalysed by shikimate kinase: Smed_2565.
(6) Shikimate 3-phosphate <=> 5-O-(1-Carboxyvinyl)-3-phosphoshikimate. Phosphoenolpyruvate + Shikimate 3-phosphate <=> Orthophosphate + 5-O-(1-Carboxyvinyl)-3-phosphoshikimate (R03460, EC 2.5.1.19). Catalysed by 3-phosphoshikimate 1-carboxyvinyltransferase: Smed_3456.
(7) 5-O-(1-Carboxyvinyl)-3-phosphoshikimate <=> Chorismate. 5-O-(1-Carboxyvinyl)-3-phosphoshikimate <=> Chorismate + Orthophosphate (R01714, EC 4.2.3.5). Catalysed by chorismate synthase: Smed_0515.

[UDP-MurNAc biosynthesis, Fru-6P => UDP-MurNAc (module M00995, complete in this genome)]
(1) D-Fructose 6-phosphate <=> D-Glucosamine 6-phosphate. L-Glutamine + D-Fructose 6-phosphate <=> L-Glutamate + D-Glucosamine 6-phosphate (R00768, EC 2.6.1.16). Catalysed by glutamine---fructose-6-phosphate transaminase (isomerizing): Smed_1404, Smed_3409, Smed_6177.
(2) D-Glucosamine 6-phosphate <=> alpha-D-Glucosamine 1-phosphate. alpha-D-Glucosamine 1-phosphate <=> D-Glucosamine 6-phosphate (R02060, EC 5.4.2.10). Catalysed by phosphoglucosamine mutase: Smed_2622.
(3) alpha-D-Glucosamine 1-phosphate <=> N-Acetyl-alpha-D-glucosamine 1-phosphate. Acetyl-CoA + alpha-D-Glucosamine 1-phosphate <=> CoA + N-Acetyl-alpha-D-glucosamine 1-phosphate (R05332, EC 2.3.1.157). Catalysed by bifunctional UDP-N-acetylglucosamine pyrophosphorylase / glucosamine-1-phosphate N-acetyltransferase: Smed_1405.
(4) N-Acetyl-alpha-D-glucosamine 1-phosphate <=> UDP-N-acetyl-alpha-D-glucosamine. UTP + N-Acetyl-alpha-D-glucosamine 1-phosphate <=> Diphosphate + UDP-N-acetyl-alpha-D-glucosamine (R00416, EC 2.7.7.23). Catalysed by bifunctional UDP-N-acetylglucosamine pyrophosphorylase / glucosamine-1-phosphate N-acetyltransferase: Smed_1405.
(5) UDP-N-acetyl-alpha-D-glucosamine <=> UDP-N-acetyl-3-(1-carboxyvinyl)-D-glucosamine. Phosphoenolpyruvate + UDP-N-acetyl-alpha-D-glucosamine <=> UDP-N-acetyl-3-(1-carboxyvinyl)-D-glucosamine + Orthophosphate (R00660, EC 2.5.1.7). Catalysed by UDP-N-acetylglucosamine 1-carboxyvinyltransferase: Smed_0206.
(6) UDP-N-acetyl-3-(1-carboxyvinyl)-D-glucosamine <=> UDP-N-acetylmuramate. UDP-N-acetylmuramate + NAD+ <=> UDP-N-acetyl-3-(1-carboxyvinyl)-D-glucosamine + NADH + H+ (R03191, EC 1.3.1.98). Catalysed by UDP-N-acetylmuramate dehydrogenase: Smed_2080. Alternatively: UDP-N-acetylmuramate + NADP+ <=> UDP-N-acetyl-3-(1-carboxyvinyl)-D-glucosamine + NADPH + H+ (R03192, EC 1.3.1.98). Catalysed by UDP-N-acetylmuramate dehydrogenase: Smed_2080.

[Tryptophan biosynthesis, chorismate => tryptophan (module M00023, complete in this genome)]
(1) Chorismate <=> Anthranilate. Chorismate + Ammonia <=> Anthranilate + Pyruvate + H2O (R00985, EC 4.1.3.27). Catalysed by anthranilate synthase: Smed_2295. Alternatively: Chorismate + L-Glutamine <=> Anthranilate + Pyruvate + L-Glutamate (R00986, EC 4.1.3.27). Catalysed by anthranilate synthase: Smed_2295.
(2) Anthranilate <=> N-(5-Phospho-D-ribosyl)anthranilate. N-(5-Phospho-D-ribosyl)anthranilate + Diphosphate <=> Anthranilate + 5-Phospho-alpha-D-ribose 1-diphosphate (R01073, EC 2.4.2.18). Catalysed by anthranilate phosphoribosyltransferase: Smed_1408.
(3) N-(5-Phospho-D-ribosyl)anthranilate <=> 1-(2-Carboxyphenylamino)-1-deoxy-D-ribulose 5-phosphate (R03509, EC 5.3.1.24). Catalysed by phosphoribosylanthranilate isomerase: Smed_3236, Smed_4019.
(4) 1-(2-Carboxyphenylamino)-1-deoxy-D-ribulose 5-phosphate <=> Indoleglycerol phosphate. 1-(2-Carboxyphenylamino)-1-deoxy-D-ribulose 5-phosphate <=> Indoleglycerol phosphate + CO2 + H2O (R03508, EC 4.1.1.48). Catalysed by indole-3-glycerol phosphate synthase: Smed_1409.
(5) Indoleglycerol phosphate <=> L-Tryptophan. L-Serine + Indoleglycerol phosphate <=> L-Tryptophan + D-Glyceraldehyde 3-phosphate + H2O (R02722, EC 4.2.1.20). Catalysed by tryptophan synthase alpha chain: Smed_3238; tryptophan synthase beta chain: Smed_3237.

[Ornithine biosynthesis, glutamate => ornithine (module M00028, complete in this genome)]
(1) L-Glutamate <=> N-Acetyl-L-glutamate. Acetyl-CoA + L-Glutamate <=> CoA + N-Acetyl-L-glutamate (R00259, EC 2.3.1.1). Catalysed by glutamate N-acetyltransferase / amino-acid N-acetyltransferase: Smed_2516.
(2) N-Acetyl-L-glutamate <=> N-Acetyl-L-glutamate 5-phosphate. ATP + N-Acetyl-L-glutamate <=> ADP + N-Acetyl-L-glutamate 5-phosphate (R02649, EC 2.7.2.8). Catalysed by acetylglutamate kinase: Smed_0075.
(3) N-Acetyl-L-glutamate 5-phosphate <=> N-Acetyl-L-glutamate 5-semialdehyde. N-Acetyl-L-glutamate 5-semialdehyde + Orthophosphate + NADP+ <=> N-Acetyl-L-glutamate 5-phosphate + NADPH + H+ (R03443, EC 1.2.1.38). Catalysed by N-acetyl-gamma-glutamyl-phosphate reductase: Smed_0859.
(4) N-Acetyl-L-glutamate 5-semialdehyde <=> N-Acetylornithine. N-Acetylornithine + 2-Oxoglutarate <=> N-Acetyl-L-glutamate 5-semialdehyde + L-Glutamate (R02283, EC 2.6.1.11). Catalysed by acetylornithine/N-succinyldiaminopimelate aminotransferase: Smed_0127.
(5) N-Acetylornithine <=> L-Ornithine. N-Acetylornithine + H2O <=> Acetate + L-Ornithine (R00669, EC 3.5.1.16). Catalysed by acetylornithine deacetylase: Smed_5605. Alternatively: N-Acetylornithine + L-Glutamate <=> L-Ornithine + N-Acetyl-L-glutamate (R02282, EC 2.3.1.35). Catalysed by glutamate N-acetyltransferase / amino-acid N-acetyltransferase: Smed_2516.

[Pyrimidine degradation, uracil => beta-alanine, thymine => 3-aminoisobutanoate (module M00046, complete in this genome)]
(1) Uracil <=> 5,6-Dihydrouracil. 5,6-Dihydrouracil + NAD+ <=> Uracil + NADH + H+ (R00977, EC 1.3.1.1). Catalysed by dihydropyrimidine dehydrogenase (NAD+) subunit PreT: Smed_2360; dihydropyrimidine dehydrogenase (NAD+) subunit PreA: Smed_2361.
(2) 5,6-Dihydrouracil <=> 3-Ureidopropionate. 5,6-Dihydrouracil + H2O <=> 3-Ureidopropionate (R02269, EC 3.5.2.2). Catalysed by dihydropyrimidinase: Smed_2367, Smed_2983.
(3) 3-Ureidopropionate <=> beta-Alanine. 3-Ureidopropionate + H2O <=> beta-Alanine + CO2 + Ammonia (R00905, EC 3.5.1.6). Catalysed by beta-ureidopropionase / N-carbamoyl-L-amino-acid hydrolase: Smed_2366.
(4) New starting compound: Thymine <=> (R)-5,6-Dihydrothymine. (R)-5,6-Dihydrothymine + NAD+ <=> Thymine + NADH + H+ (R11026, EC 1.3.1.1). Catalysed by dihydropyrimidine dehydrogenase (NAD+) subunit PreT: Smed_2360; dihydropyrimidine dehydrogenase (NAD+) subunit PreA: Smed_2361.
(5) (R)-5,6-Dihydrothymine <=> (R)-3-Ureidoisobutyrate. (R)-5,6-Dihydrothymine + H2O <=> (R)-3-Ureidoisobutyrate (R03055, EC 3.5.2.2). Catalysed by dihydropyrimidinase: Smed_2367, Smed_2983.
(6) (R)-3-Ureidoisobutyrate <=> (R)-3-Amino-2-methylpropanoate. (R)-3-Ureidoisobutyrate + H2O <=> (R)-3-Amino-2-methylpropanoate + CO2 + Ammonia (R04666, EC 3.5.1.6). Catalysed by beta-ureidopropionase / N-carbamoyl-L-amino-acid hydrolase: Smed_2366.

[Glyoxylate cycle (module M00012, complete in this genome)]
(1) Acetyl-CoA + Oxaloacetate <=> Citrate. Reaction R00351 (Smed_1144), as in step 1 of module M00009.
(2) Citrate <=> cis-Aconitate. Reaction R01325 (Smed_0365, Smed_3083), as in step 2 of module M00009.
(3) cis-Aconitate <=> Isocitrate. Reaction R01900 (Smed_0365, Smed_3083), as in step 2 of module M00009.
(4) Isocitrate <=> Glyoxylate. Isocitrate <=> Succinate + Glyoxylate (R00479, EC 4.1.3.1). Catalysed by isocitrate/methylisocitrate lyase: Smed_0308.
(5) Acetyl-CoA + Glyoxylate <=> (S)-Malate. (S)-Malate + CoA <=> Acetyl-CoA + H2O + Glyoxylate (R00472, EC 2.3.3.9). Catalysed by malate synthase: Smed_3270.
(6) (S)-Malate <=> Oxaloacetate. Reaction R00342 (Smed_2944), as in step 10 of module M00009.

[Threonine biosynthesis, aspartate => homoserine => threonine (module M00018, complete in this genome)]
(1) L-Aspartate <=> 4-Phospho-L-aspartate. Reaction R00480 (Smed_2504), as in step 1 of module M00016.
(2) 4-Phospho-L-aspartate <=> L-Aspartate 4-semialdehyde. Reaction R02291 (Smed_3182), as in step 2 of module M00016.
(3) L-Aspartate 4-semialdehyde <=> L-Homoserine. L-Homoserine + NAD+ <=> L-Aspartate 4-semialdehyde + NADH + H+ (R01773, EC 1.1.1.3). Catalysed by homoserine dehydrogenase: Smed_1453. Alternatively: L-Homoserine + NADP+ <=> L-Aspartate 4-semialdehyde + NADPH + H+ (R01775, EC 1.1.1.3). Catalysed by homoserine dehydrogenase: Smed_1453.
(4) L-Homoserine <=> O-Phospho-L-homoserine. ATP + L-Homoserine <=> ADP + O-Phospho-L-homoserine (R01771, EC 2.7.1.39). Catalysed by homoserine kinase type II: Smed_0528.
(5) O-Phospho-L-homoserine <=> L-Threonine. O-Phospho-L-homoserine + H2O <=> L-Threonine + Orthophosphate (R01466, EC 4.2.3.1). Catalysed by threonine synthase: Smed_0536.

[Trehalose biosynthesis, D-glucose-1P => trehalose (module M00565, complete in this genome)]
(1) D-Glucose 1-phosphate <=> ADP-glucose. ATP + D-Glucose 1-phosphate <=> Diphosphate + ADP-glucose (R00948, EC 2.7.7.27). Catalysed by glucose-1-phosphate adenylyltransferase: Smed_2741.
(2) ADP-glucose <=> Amylose. ADP-glucose + Amylose <=> ADP + Amylose (R02421, EC 2.4.1.21). Catalysed by starch synthase: Smed_2742, Smed_4276.
(3) Amylose <=> Starch (R02110, EC 2.4.1.18). Catalysed by 1,4-alpha-glucan branching enzyme: Smed_2740.
(4) Starch <=> Maltodextrin. Starch + n H2O <=> (n+1) Maltodextrin (R11261, EC 3.2.1.68). Catalysed by isoamylase: Smed_4409.
(5) Maltodextrin <=> 1-alpha-D-[(1->4)-alpha-D-Glucosyl](n-1)-alpha-D-glucopyranoside (R01824, EC 5.4.99.15). Catalysed by (1->4)-alpha-D-glucan 1-alpha-D-glucosylmutase: Smed_4211.
(6) 1-alpha-D-[(1->4)-alpha-D-Glucosyl](n-1)-alpha-D-glucopyranoside <=> alpha,alpha-Trehalose. 1-alpha-D-[(1->4)-alpha-D-Glucosyl](n-1)-alpha-D-glucopyranoside + H2O <=> alpha,alpha-Trehalose + Maltodextrin (R11256, EC 3.2.1.141). Catalysed by maltooligosyltrehalose trehalohydrolase: Smed_4408.

[Betaine degradation, bacteria, betaine => pyruvate (module M00975, complete in this genome)]
(1) Betaine <=> N,N-Dimethylglycine. Betaine + NADH + H+ + Oxygen <=> N,N-Dimethylglycine + NAD+ + Formaldehyde + H2O (R13016, EC 1.14.13.251). Catalysed by glycine betaine monooxygenase A: Smed_0483; glycine betaine monooxygenase B: Smed_0484.
(2) N,N-Dimethylglycine <=> Sarcosine. N,N-Dimethylglycine + Tetrahydrofolate + Electron-transferring flavoprotein <=> Sarcosine + 5,10-Methylenetetrahydrofolate + Reduced electron-transferring flavoprotein (R01565, EC 1.5.8.4). Catalysed by dimethylglycine dehydrogenase: Smed_2198, Smed_5112.
(3) Sarcosine <=> Glycine. Sarcosine + H2O + Oxygen <=> Glycine + Formaldehyde + Hydrogen peroxide (R00610, EC 1.5.3.1). Catalysed by sarcosine oxidase, subunit alpha: Smed_2750; sarcosine oxidase, subunit beta: Smed_2752; sarcosine oxidase, subunit delta: Smed_2751; sarcosine oxidase, subunit gamma: Smed_2749. Alternatively: Sarcosine + Tetrahydrofolate + Oxygen <=> Glycine + 5,10-Methylenetetrahydrofolate + Hydrogen peroxide (R12967, EC 1.5.3.24). Catalysed by sarcosine oxidase, subunit alpha: Smed_2750; sarcosine oxidase, subunit beta: Smed_2752; sarcosine oxidase, subunit delta: Smed_2751; sarcosine oxidase, subunit gamma: Smed_2749.
(4) Glycine <=> L-Serine. 5,10-Methylenetetrahydrofolate + Glycine + H2O <=> Tetrahydrofolate + L-Serine (R00945, EC 2.1.2.1). Catalysed by glycine hydroxymethyltransferase: Smed_0816, Smed_2096.
(5) L-Serine <=> Pyruvate. L-Serine <=> Pyruvate + Ammonia (R00220, EC 4.3.1.17, 4.3.1.19). Catalysed by L-serine dehydratase: Smed_1037; threonine dehydratase: Smed_1373, Smed_3695.

[Adenine ribonucleotide degradation, AMP => Urate (module M00958, complete in this genome)]
(1) AMP <=> IMP. Reaction R00181. No gene is listed for this step.
(2) IMP <=> Inosine. IMP + H2O <=> Inosine + Orthophosphate (R01126, EC 3.1.3.5). Catalysed by 5'/3'-nucleotidase: Smed_1168; 5'-nucleotidase / UDP-sugar diphosphatase: Smed_2690.
(3) From the substrate of step 1: AMP <=> Adenosine. AMP + H2O <=> Adenosine + Orthophosphate (R00183, EC 3.1.3.5). Catalysed by 5'/3'-nucleotidase: Smed_1168; 5'-nucleotidase / UDP-sugar diphosphatase: Smed_2690.
(4) Adenosine <=> Inosine. Adenosine + H2O <=> Inosine + Ammonia (R01560, EC 3.5.4.4). Catalysed by adenosine deaminase: Smed_3344; purine-nucleoside/S-methyl-5'-thioadenosine phosphorylase / adenosine deaminase: Smed_2254.
(5) Inosine <=> Hypoxanthine. Inosine + Orthophosphate <=> Hypoxanthine + alpha-D-Ribose 1-phosphate (R01863, EC 2.4.2.1). Catalysed by purine-nucleoside phosphorylase: Smed_3341; purine-nucleoside/S-methyl-5'-thioadenosine phosphorylase / adenosine deaminase: Smed_2254.
(6) Hypoxanthine <=> Xanthine. Hypoxanthine + NAD+ + H2O <=> Xanthine + NADH + H+ (R01768, EC 1.17.1.4). Catalysed by xanthine dehydrogenase molybdenum-binding subunit: Smed_4003; xanthine dehydrogenase YagR molybdenum-binding subunit: Smed_4735, Smed_5354; xanthine dehydrogenase YagS FAD-binding subunit: Smed_4734; xanthine dehydrogenase small subunit: Smed_4499, Smed_4620; xanthine dehydrogenase large subunit: Smed_4498, Smed_4621; xanthine dehydrogenase YagT iron-sulfur-binding subunit: Smed_4733, Smed_5356.
(7) Xanthine <=> Urate. Xanthine + NAD+ + H2O <=> Urate + NADH + H+ (R02103, EC 1.17.1.4). Catalysed by xanthine dehydrogenase molybdenum-binding subunit: Smed_4003; xanthine dehydrogenase YagR molybdenum-binding subunit: Smed_4735, Smed_5354; xanthine dehydrogenase YagS FAD-binding subunit: Smed_4734; xanthine dehydrogenase small subunit: Smed_4499, Smed_4620; xanthine dehydrogenase large subunit: Smed_4498, Smed_4621; xanthine dehydrogenase YagT iron-sulfur-binding subunit: Smed_4733, Smed_5356.

[Guanine ribonucleotide biosynthesis, IMP => GDP,GTP (module M00050, complete in this genome)]
(1) IMP <=> Xanthosine 5'-phosphate. IMP + NAD+ + H2O <=> Xanthosine 5'-phosphate + NADH + H+ (R01130, EC 1.1.1.205). Catalysed by IMP dehydrogenase: Smed_0379.
(2) Xanthosine 5'-phosphate <=> GMP. ATP + Xanthosine 5'-phosphate + Ammonia <=> AMP + Diphosphate + GMP (R01230, EC 6.3.5.2). Catalysed by GMP synthase (glutamine-hydrolysing): Smed_2971, Smed_3517. Alternatively: ATP + Xanthosine 5'-phosphate + L-Glutamine + H2O <=> AMP + Diphosphate + GMP + L-Glutamate (R01231, EC 6.3.5.2). Catalysed by GMP synthase (glutamine-hydrolysing): Smed_2971, Smed_3517.
(3) GMP <=> GDP. ATP + GMP <=> ADP + GDP (R00332, EC 2.7.4.8). Catalysed by guanylate kinase: Smed_0759.
(4) GDP <=> GTP. ATP + GDP <=> ADP + GTP (R00330, EC 2.7.4.6). Catalysed by nucleoside-diphosphate kinase: Smed_0775.

[Pyrimidine ribonucleotide biosynthesis, UMP => UDP/UTP,CDP/CTP (module M00052, complete in this genome)]
(1) UMP <=> UDP. ATP + UMP <=> ADP + UDP (R00158, EC 2.7.4.22). Catalysed by uridylate kinase: Smed_1133.
(2) UDP <=> UTP. ATP + UDP <=> ADP + UTP (R00156, EC 2.7.4.6). Catalysed by nucleoside-diphosphate kinase: Smed_0775.
(3) UTP <=> CTP. ATP + UTP + Ammonia <=> ADP + Orthophosphate + CTP (R00571, EC 6.3.4.2). Catalysed by CTP synthase: Smed_1069. Alternatively: ATP + UTP + L-Glutamine + H2O <=> ADP + Orthophosphate + CTP + L-Glutamate (R00573, EC 6.3.4.2). Catalysed by CTP synthase: Smed_1069.
(4) CTP <=> CDP. ATP + CDP <=> ADP + CTP (R00570, EC 2.7.4.6). Catalysed by nucleoside-diphosphate kinase: Smed_0775.

[Glucuronate degradation, glucuronate => pyruvate + glyceraldehyde-3P (module M00061, complete in this genome)]
(1) D-Glucuronate <=> D-Fructuronate (R01482, EC 5.3.1.12). Catalysed by glucuronate isomerase: Smed_4749.
(2) D-Fructuronate <=> D-Mannonate. D-Mannonate + NAD+ <=> D-Fructuronate + NADH + H+ (R02454, EC 1.1.1.57). Catalysed by fructuronate reductase: Smed_4245.
(3) D-Mannonate <=> 2-Dehydro-3-deoxy-D-gluconate. D-Mannonate <=> 2-Dehydro-3-deoxy-D-gluconate + H2O (R05606, EC 4.2.1.8). Catalysed by mannonate dehydratase: Smed_3684.
(4) 2-Dehydro-3-deoxy-D-gluconate <=> 2-Dehydro-3-deoxy-6-phospho-D-gluconate. ATP + 2-Dehydro-3-deoxy-D-gluconate <=> ADP + 2-Dehydro-3-deoxy-6-phospho-D-gluconate (R01541, EC 2.7.1.45). Catalysed by 2-dehydro-3-deoxygluconokinase: Smed_2321.
(5) 2-Dehydro-3-deoxy-6-phospho-D-gluconate <=> Pyruvate + D-Glyceraldehyde 3-phosphate. 2-Dehydro-3-deoxy-6-phospho-D-gluconate <=> D-Glyceraldehyde 3-phosphate + Pyruvate (R05605, EC 4.1.2.14). Catalysed by 2-dehydro-3-deoxyphosphogluconate aldolase / (4S)-4-hydroxy-2-oxoglutarate aldolase: Smed_2464, Smed_2779.

[Tyrosine degradation, tyrosine => homogentisate (module M00044, complete in this genome)]
(1) L-Tyrosine <=> 3-(4-Hydroxyphenyl)pyruvate. L-Tyrosine + 2-Oxoglutarate <=> 3-(4-Hydroxyphenyl)pyruvate + L-Glutamate (R00734, EC 2.6.1.1, 2.6.1.57, 2.6.1.9). Catalysed by aspartate aminotransferase: Smed_2233, Smed_3160; histidinol-phosphate aminotransferase: Smed_0665, Smed_2550, Smed_3123, Smed_6316; aromatic-amino-acid transaminase: Smed_3509.
(2) 3-(4-Hydroxyphenyl)pyruvate <=> Homogentisate. 3-(4-Hydroxyphenyl)pyruvate + Oxygen <=> Homogentisate + CO2 (R02521, EC 1.13.11.27). Catalysed by 4-hydroxyphenylpyruvate dioxygenase: Smed_2836.
(3) Homogentisate <=> 4-Maleylacetoacetate. Homogentisate + Oxygen <=> 4-Maleylacetoacetate (R02519, EC 1.13.11.5). Catalysed by homogentisate 1,2-dioxygenase: Smed_2833.
(4) 4-Maleylacetoacetate <=> 4-Fumarylacetoacetate (R03181, EC 5.2.1.2). Catalysed by maleylacetoacetate isomerase: Smed_2831.
(5) 4-Fumarylacetoacetate <=> Acetoacetate + Fumarate. Acetoacetate + Fumarate <=> 4-Fumarylacetoacetate + H2O (R01364, EC 3.7.1.2). Catalysed by fumarylacetoacetate (FAA) hydrolase: Smed_2832.

[Histidine degradation, histidine => N-formiminoglutamate => glutamate (module M00045, complete in this genome)]
(1) L-Histidine <=> Urocanate. L-Histidine <=> Urocanate + Ammonia (R01168, EC 4.3.1.3). Catalysed by histidine ammonia-lyase: Smed_2586, Smed_4658.
(2) Urocanate <=> 4-Imidazolone-5-propanoate. 4-Imidazolone-5-propanoate <=> Urocanate + H2O (R02914, EC 4.2.1.49). Catalysed by urocanate hydratase: Smed_4656.
